One subsystem of EMBL GEMs Halomonas xinjiangensis TRM 0175, a genome-scale metabolic model of Halomonas xinjiangensis TRM 0175: 19 reactions and 21 genes.
The model file names no subsystems; reactions are grouped by the subsystem or pathway that their identifiers have in BiGG, VMH, KEGG or MetaCyc, so a group may be only a fragment of its pathway.

reaction | equation | compartment | EC | gene rule | PMID
3-hydroxyisobutyryl-CoA hydrolase | H2O + (S)-3-Hydroxyisobutyryl-CoA → CoA + H+ + 3-Hydroxy-2-methylpropanoate | cytosol | 3.1.2.4 | - | -
3-hydroxyisobutyrate dehydrogenase | NAD+ + 3-Hydroxy-2-methylpropanoate → H+ + NADH + (S)-Methylmalonate semialdehyde | cytosol | 1.1.1.35 | WP_043526310.1 or WP_043531971.1 | -
Acetolactate synthase | H+ + 2 Pyruvate → (S)-2-Acetolactate + CO2 | cytosol | 2.2.1.6 | WP_043530328.1 or (WP_043531618.1 and WP_043531620.1) | -
Ketol-acid reductoisomerase (2,3-dihydroxy-3-methylbutanoate) | (R)-2,3-Dihydroxy-3-methylbutanoate + NADP+ ⇌ (S)-2-Acetolactate + H+ + NADPH | cytosol | 1.1.1.86 | WP_043531624.1 | -
Acyl CoA dehydrogenase  isobutyryl CoA | O2 + 2 Isobutyryl-CoA → 2 H2O + 2 2-Methylprop-2-enoyl-CoA | cytosol | 1.3.99.2 | WP_043526313.1 | -
Dihydroxy-acid dehydratase (2,3-dihydroxy-3-methylbutanoate) | (R)-2,3-Dihydroxy-3-methylbutanoate → 3-Methyl-2-oxobutanoate + H2O | cytosol | 4.2.1.9 | WP_043527451.1 or WP_043529746.1 or WP_043529967.1 or WP_043529969.1 or WP_043532411.1 | -
2-isopropylmalate synthase | 3-Methyl-2-oxobutanoate + Acetyl-CoA + H2O → 3-Carboxy-3-hydroxy-4-methylpentanoate + CoA + H+ | cytosol | 2.3.3.13 | WP_043530164.1 | -
2-isopropylmalate hydratase | 2-Isopropylmaleate + H2O ⇌ 3-Carboxy-3-hydroxy-4-methylpentanoate | cytosol | 4.2.1.33 | WP_043532442.1 and WP_043532444.1 | -
Valine transaminase | 2-Oxoglutarate + L-Valine ⇌ 3-Methyl-2-oxobutanoate + L-Glutamate | cytosol | 2.6.1.6 | WP_043526503.1 or WP_043529503.1 | -
Isoleucine transaminase | 2-Oxoglutarate + L-Isoleucine ⇌ (S)-3-Methyl-2-oxopentanoate + L-Glutamate | cytosol | 2.6.1.42 | WP_043526503.1 or WP_043529503.1 | -
Leucine transaminase | 2-Oxoglutarate + L-Leucine ⇌ 4-Methyl-2-oxopentanoate + L-Glutamate | cytosol | 2.6.1.67 | WP_043529503.1 | -
Leucine transaminase (irreversible) | 4-Methyl-2-oxopentanoate + L-Glutamate → 2-Oxoglutarate + L-Leucine | cytosol | 2.6.1.67 | WP_043526503.1 | -
3-isopropylmalate dehydrogenase | 3-Carboxy-2-hydroxy-4-methylpentanoate + NAD+ → 3-Carboxy-4-methyl-2-oxopentanoate + H+ + NADH | cytosol | 1.1.1.85 | WP_043532440.1 | -
2-Oxo-4-methyl-3-carboxypentanoate decarboxylation | 3-Carboxy-4-methyl-2-oxopentanoate + H+ → 4-Methyl-2-oxopentanoate + CO2 | cytosol | 1.1.1.85 | none (spontaneous) | -
3-isopropylmalate dehydratase | 3-Carboxy-2-hydroxy-4-methylpentanoate ⇌ 2-Isopropylmaleate + H2O | cytosol | 4.2.1.33 | WP_043532442.1 and WP_043532444.1 | -
L-threonine deaminase | L-Threonine → 2-Oxobutanoate + Ammonium | cytosol | 4.3.1.19 | WP_043527578.1 or WP_043529849.1 or WP_043531322.1 | -
2-aceto-2-hydroxybutanoate synthase | 2-Oxobutanoate + H+ + Pyruvate → (S)-2-Aceto-2-hydroxybutanoate + CO2 | cytosol | 2.2.1.6 | WP_043531618.1 and WP_043531620.1 | -
Ketol-acid reductoisomerase (2-Acetolactate) | (S)-2-Aceto-2-hydroxybutanoate + H+ + NADPH ⇌ (R)-2,3-Dihydroxy-3-methylpentanoate + NADP+ | cytosol | 1.1.1.86 | WP_043531624.1 | -
Dihydroxy-acid dehydratase (2,3-dihydroxy-3-methylpentanoate) | (R)-2,3-Dihydroxy-3-methylpentanoate → (S)-3-Methyl-2-oxopentanoate + H2O | cytosol | 4.2.1.9 | WP_043527451.1 or WP_043529746.1 or WP_043529967.1 or WP_043529969.1 or WP_043532411.1 | -

Subsystem: Valine, leucine, and isoleucine metabolism